Genome-scale metabolic model for hepatocytes, iHepatocytes2322 (RyanYip-Kat/scCompass): Eicosanoid metabolism
Organism: an organism or community that the file does not name
13 reactions.

1. HMR_8546
   (13E)-11alpha-hydroxy-9,15-dioxoprost-13-enoate + H+ + NADPH <=> NADP+ + prostaglandin E1  (cytosol)

2. HMR_8547
   H2O + leukotriene C4 <=> glycine + leukotriene F4  (cytosol)

3. HMR_8552
   H2O + LTD4 <=> glycine + leukotriene E4  (cytosol)

4. HMR_8549
   H2O + leukotriene F4 <=> glutamate + leukotriene E4  (cytosol)

5. HMR_8550, EC 4.4.1.20
   GSH + leukotriene A4 => leukotriene C4  (endoplasmic reticulum)

6. HMR_8548, EC 2.3.2.2
   H2O + leukotriene C4 <=> glutamate + LTD4  (endoplasmic reticulum)

7. HMR_8554, EC 1.14.14.1
   arachidonate + H+ + NADPH + O2 => 12-hydroxy-arachidonate + H2O + NADP+  (endoplasmic reticulum)

8. HMR_8556, EC 1.14.14.1
   arachidonate + H+ + NADPH + O2 => 10-HETE + H2O + NADP+  (endoplasmic reticulum)

9. HMR_8557, EC 1.14.99.1
   arachidonate + H+ + NADPH + 2 O2 => H2O + NADP+ + prostaglandin H2  (cytosol)

10. HMR_8558, EC 1.14.99.1
   arachidonate + H+ + NADPH + 2 O2 => H2O + NADP+ + prostaglandin H2  (endoplasmic reticulum)

11. HMR_8559, EC 5.3.99.2
   prostaglandin D2 <=> prostaglandin H2  (endoplasmic reticulum)

12. HMR_8560, EC 5.3.99.3
   prostaglandin E2 <=> prostaglandin H2  (endoplasmic reticulum)

13. HMR_8561
   20-OH-LTB4 + O2 => 20-COOH-LTB4 + H2O  (endoplasmic reticulum)